One subsystem of gel_reference_model (margu2/iGEL604-GEM), a genome-scale metabolic model of an organism or community that the file does not name: 57 reactions and 30 genes.

1. ATP:2'-deoxy-5-hydroxymethylcytidine-5'-diphosphate phosphotransferase, EC 2.7.4.6
   ATP + 2'-Deoxy-5-hydroxymethylcytidine-5'-diphosphate => ADP + 2'-Deoxy-5-hydroxymethylcytidine-5'-triphosphate  (system)
   Genes: IB49_02820
   Note: Included by getKEGGModelForOrganism (without HMMs)

2. ATP:UDP phosphotransferase, EC 2.7.4.6
   ATP + UDP <=> ADP + UTP  (system)
   Genes: IB49_02820
   Note: Included by getKEGGModelForOrganism (without HMMs)

3. UTP:cytidine 5'-phosphotransferase, EC 2.7.1.48
   UTP + Cytidine <=> UDP + CMP  (system)
   Genes: IB49_04610
   Note: Included by getKEGGModelForOrganism (without HMMs)

4. UTP:ammonia ligase (ADP-forming), EC 6.3.4.2
   ATP + Ammonia + UTP <=> ADP + Orthophosphate + CTP  (system)
   Genes: IB49_09500
   Note: Included by getKEGGModelForOrganism (without HMMs)

5. ATP:CDP phosphotransferase, EC 2.7.4.6
   ATP + CDP <=> ADP + CTP  (system)
   Genes: IB49_02820
   Note: Included by getKEGGModelForOrganism (without HMMs)

6. UTP:L-glutamine amido-ligase (ADP-forming), EC 6.3.4.2
   H2O + ATP + L-Glutamine + UTP <=> ADP + Orthophosphate + L-Glutamate + CTP  (system)
   Genes: IB49_09500
   Note: Included by getKEGGModelForOrganism (without HMMs)

7. HCO3-:L-glutamine amido-ligase (ADP-forming, carbamate-phosphorylating), EC 6.3.5.5
   H2O + 2 ATP + L-Glutamine + HCO3- <=> 2 ADP + Orthophosphate + L-Glutamate + Carbamoyl phosphate  (system)
   Genes: IB49_16005 or IB49_14300 or IB49_16000
   Note: Included by getKEGGModelForOrganism (without HMMs)

8. carbamoyl-phosphate:L-aspartate carbamoyltransferase, EC 2.1.3.2
   L-Aspartate + Carbamoyl phosphate <=> Orthophosphate + N-Carbamoyl-L-aspartate  (system)
   Genes: IB49_15990
   Note: Included by getKEGGModelForOrganism (without HMMs)

9. (S)-dihydroorotate amidohydrolase, EC 3.5.2.3
   H2O + (S)-Dihydroorotate <=> N-Carbamoyl-L-aspartate  (system)
   Genes: IB49_15995
   Note: Included by getKEGGModelForOrganism (without HMMs)

10. UTP:uridine 5'-phosphotransferase, EC 2.7.1.48
   UTP + Uridine <=> UDP + UMP  (system)
   Genes: IB49_04610
   Note: Included by getKEGGModelForOrganism (without HMMs)

11. ATP:UMP phosphotransferase, EC 2.7.4.4, 2.7.4.14, 2.7.4.22
   ATP + UMP <=> ADP + UDP  (system)
   Genes: IB49_02910 or IB49_16485
   Note: Included by getKEGGModelForOrganism (without HMMs)

12. uridine 5'-monophosphate phosphohydrolase, EC 3.1.3.5
   H2O + UMP <=> Orthophosphate + Uridine  (system)
   Genes: IB49_00850 or IB49_08200
   Note: Included by getKEGGModelForOrganism (without HMMs)

13. ATP:uridine 5'-phosphotransferase, EC 2.7.1.48, 2.7.1.213
   ATP + Uridine <=> ADP + UMP  (system)
   Genes: IB49_04610
   Note: Included by getKEGGModelForOrganism (without HMMs)

14. orotidine-5'-phosphate carboxy-lyase (UMP-forming), EC 4.1.1.23
   Orotidine 5'-phosphate <=> CO2 + UMP  (system)
   Genes: IB49_16020
   Note: Included by getKEGGModelForOrganism (without HMMs)

15. UMP:diphosphate phospho-alpha-D-ribosyltransferase, EC 2.4.2.9
   Diphosphate + UMP <=> Uracil + 5-Phospho-alpha-D-ribose 1-diphosphate  (system)
   Genes: IB49_09385 or IB49_15980
   Note: Included by getKEGGModelForOrganism (without HMMs)

16. uracil hydro-lyase (adding D-ribose 5-phosphate;pseudouridine-5'-phosphate-forming), EC 4.2.1.70
   Uracil + D-Ribose 5-phosphate <=> H2O + Pseudouridine 5'-phosphate  (system)
   Genes: IB49_17115
   Note: Included by getKEGGModelForOrganism (without HMMs)

17. uridine:phosphate alpha-D-ribosyltransferase, EC 2.4.2.2, 2.4.2.3
   Orthophosphate + Uridine <=> Uracil + alpha-D-Ribose 1-phosphate  (system)
   Genes: IB49_03360
   Note: Included by getKEGGModelForOrganism (without HMMs)

18. deoxyuridine:orthophosphate 2-deoxy-D-ribosyltransferase;, EC 2.4.2.1, 2.4.2.2, 2.4.2.3, 2.4.2.4
   Orthophosphate + Deoxyuridine <=> Uracil + 2-Deoxy-D-ribose 1-phosphate  (system)
   Genes: IB49_03360 or IB49_03365 or IB49_18245
   Note: Included by getKEGGModelForOrganism (without HMMs)

19. thymidine:phosphate deoxy-alpha-D-ribosyltransferase, EC 2.4.2.2, 2.4.2.4
   Orthophosphate + Thymidine <=> Thymine + 2-Deoxy-D-ribose 1-phosphate  (system)
   Genes: IB49_03360
   Note: Included by getKEGGModelForOrganism (without HMMs)

20. cytidine:orthophosphate alpha-D-ribosyltransferase, EC 2.4.2.2
   Orthophosphate + Cytidine <=> Cytosine + alpha-D-Ribose 1-phosphate  (system)
   Genes: IB49_03360
   Note: Included by getKEGGModelForOrganism (without HMMs)

21. Orotidine-5'-phosphate:diphosphate phospho-alpha-D-ribosyl-transferase, EC 2.4.2.10
   Diphosphate + Orotidine 5'-phosphate <=> 5-Phospho-alpha-D-ribose 1-diphosphate + Orotate  (system)
   Genes: IB49_16025
   Note: Included by getKEGGModelForOrganism (without HMMs)

22. (S)-dihydroorotate:NAD+ oxidoreductase, EC 1.3.1.14
   NAD+ + (S)-Dihydroorotate <=> NADH + H+ + Orotate  (system)
   Genes: IB49_16015
   Note: Included by getKEGGModelForOrganism (without HMMs)

23. GTP:uridine 5'-phosphotransferase, EC 2.7.1.48
   GTP + Uridine <=> GDP + UMP  (system)
   Genes: IB49_04610
   Note: Included by getKEGGModelForOrganism (without HMMs)

24. ITP:uridine 5'-phosphotransferase, EC 2.7.1.48
   ITP + Uridine <=> IDP + UMP  (system)
   Genes: IB49_04610
   Note: Included by getKEGGModelForOrganism (without HMMs)

25. ITP:cytidine 5'-phosphotransferase, EC 2.7.1.48
   ITP + Cytidine <=> CMP + IDP  (system)
   Genes: IB49_04610
   Note: Included by getKEGGModelForOrganism (without HMMs)

26. dATP:uridine 5'-phosphotransferase, EC 2.7.1.48
   dATP + Uridine <=> UMP + dADP  (system)
   Genes: IB49_04610
   Note: Included by getKEGGModelForOrganism (without HMMs)

27. dGTP:uridine 5'-phosphotransferase, EC 2.7.1.48
   dGTP + Uridine <=> UMP + dGDP  (system)
   Genes: IB49_04610
   Note: Included by getKEGGModelForOrganism (without HMMs)

28. dTTP:uridine 5'-phosphotransferase, EC 2.7.1.48
   Uridine + dTTP <=> UMP + dTDP  (system)
   Genes: IB49_04610
   Note: Included by getKEGGModelForOrganism (without HMMs)

29. dCTP:uridine 5'-phosphotransferase, EC 2.7.1.48
   Uridine + dCTP <=> UMP + dCDP  (system)
   Genes: IB49_04610
   Note: Included by getKEGGModelForOrganism (without HMMs)

30. dUTP:uridine 5'-phosphotransferase, EC 2.7.1.48
   Uridine + dUTP <=> UMP + dUDP  (system)
   Genes: IB49_04610
   Note: Included by getKEGGModelForOrganism (without HMMs)

31. 2'-Deoxyuridine 5'-diphosphate:oxidized-thioredoxin 2'-oxidoreductase, EC 1.17.4.1
   H2O + Thioredoxin disulfide + dUDP <=> UDP + Thioredoxin  (system)
   Genes: IB49_03900 or IB49_14820 or IB49_05710 or IB49_14825
   Note: Included by getKEGGModelForOrganism (without HMMs)

32. 2'-Deoxycytidine diphosphate:oxidized-thioredoxin 2'-oxidoreductase, EC 1.17.4.1
   H2O + Thioredoxin disulfide + dCDP <=> CDP + Thioredoxin  (system)
   Genes: IB49_03900 or IB49_14820 or IB49_05710 or IB49_14825
   Note: Included by getKEGGModelForOrganism (without HMMs)

33. ATP:CMP phosphotransferase, EC 2.7.4.14, 2.7.4.25
   ATP + CMP <=> ADP + CDP  (system)
   Genes: IB49_02910
   Note: Included by getKEGGModelForOrganism (without HMMs)

34. ATP:dUMP phosphotransferase, EC 2.7.4.4, 2.7.4.9
   ATP + dUMP <=> ADP + dUDP  (system)
   Genes: IB49_10320
   Note: Included by getKEGGModelForOrganism (without HMMs)

35. ATP:dUDP phosphotransferase, EC 2.7.4.6
   ATP + dUDP <=> ADP + dUTP  (system)
   Genes: IB49_02820
   Note: Included by getKEGGModelForOrganism (without HMMs)

36. dUTP nucleotidohydrolase, EC 3.6.1.23, 3.6.1.-
   H2O + dUTP <=> Diphosphate + dUMP  (system)
   Genes: IB49_05200
   Note: Included by getKEGGModelForOrganism (without HMMs)

37. dCMP aminohydrolase, EC 3.5.4.12
   H2O + dCMP <=> Ammonia + dUMP  (system)
   Genes: IB49_04385
   Note: Included by getKEGGModelForOrganism (without HMMs)

38. ATP:deoxyuridine 5'-phosphotransferase, EC 2.7.1.21
   ATP + Deoxyuridine <=> ADP + dUMP  (system)
   Genes: IB49_09450
   Note: Included by getKEGGModelForOrganism (without HMMs)

39. 2'-deoxyuridine 5'-monophosphate phosphohydrolase, EC 3.1.3.5, 3.1.3.89
   H2O + dUMP <=> Orthophosphate + Deoxyuridine  (system)
   Genes: IB49_00850 or IB49_08200
   Note: Included by getKEGGModelForOrganism (without HMMs)

40. deoxycytidine aminohydrolase, EC 3.5.4.5
   H2O + Deoxycytidine <=> Ammonia + Deoxyuridine  (system)
   Genes: IB49_04245
   Note: Included by getKEGGModelForOrganism (without HMMs)

41. dUTP:cytidine 5'-phosphotransferase, EC 2.7.1.48
   dUTP + Cytidine <=> CMP + dUDP  (system)
   Genes: IB49_04610
   Note: Included by getKEGGModelForOrganism (without HMMs)

42. ATP:dCMP phosphotransferase, EC 2.7.4.14, 2.7.4.25
   ATP + dCMP <=> ADP + dCDP  (system)
   Genes: IB49_02910
   Note: Included by getKEGGModelForOrganism (without HMMs)

43. ATP:dCDP phosphotransferase, EC 2.7.4.6
   ATP + dCDP <=> ADP + dCTP  (system)
   Genes: IB49_02820
   Note: Included by getKEGGModelForOrganism (without HMMs)

44. dCTP:cytidine 5'-phosphotransferase, EC 2.7.1.48
   dCTP + Cytidine <=> CMP + dCDP  (system)
   Genes: IB49_04610
   Note: Included by getKEGGModelForOrganism (without HMMs)

45. ATP:dTDP phosphotransferase, EC 2.7.4.6
   ATP + dTDP <=> ADP + dTTP  (system)
   Genes: IB49_02820
   Note: Included by getKEGGModelForOrganism (without HMMs)

46. dTTP:cytidine 5'-phosphotransferase, EC 2.7.1.48
   dTTP + Cytidine <=> CMP + dTDP  (system)
   Genes: IB49_04610
   Note: Included by getKEGGModelForOrganism (without HMMs)

47. ATP:dTMP phosphotransferase, EC 2.7.4.9, 2.7.4.12
   ATP + dTMP <=> ADP + dTDP  (system)
   Genes: IB49_10320
   Note: Included by getKEGGModelForOrganism (without HMMs)

48. dGTP:cytidine 5'-phosphotransferase, EC 2.7.1.48
   dGTP + Cytidine <=> CMP + dGDP  (system)
   Genes: IB49_04610
   Note: Included by getKEGGModelForOrganism (without HMMs)

49. dATP:cytidine 5'-phosphotransferase, EC 2.7.1.48
   dATP + Cytidine <=> CMP + dADP  (system)
   Genes: IB49_04610
   Note: Included by getKEGGModelForOrganism (without HMMs)

50. Cytidine aminohydrolase, EC 3.5.4.5
   H2O + Cytidine <=> Ammonia + Uridine  (system)
   Genes: IB49_04245
   Note: Included by getKEGGModelForOrganism (without HMMs)

51. cytidine-5'-monophosphate phosphohydrolase, EC 3.1.3.5, 3.1.3.91
   H2O + CMP <=> Orthophosphate + Cytidine  (system)
   Genes: IB49_00850 or IB49_08200
   Note: Included by getKEGGModelForOrganism (without HMMs)

52. ATP:cytidine 5'-phosphotransferase, EC 2.7.1.48, 2.7.1.213
   ATP + Cytidine <=> ADP + CMP  (system)
   Genes: IB49_04610
   Note: Included by getKEGGModelForOrganism (without HMMs)

53. GTP:cytidine 5'-phosphotransferase, EC 2.7.1.48
   GTP + Cytidine <=> GDP + CMP  (system)
   Genes: IB49_04610
   Note: Included by getKEGGModelForOrganism (without HMMs)

54. 2'-deoxycytidine 5'-monophosphate phosphohydrolase, EC 3.1.3.5, 3.1.3.89
   H2O + dCMP <=> Orthophosphate + Deoxycytidine  (system)
   Genes: IB49_00850 or IB49_08200
   Note: Included by getKEGGModelForOrganism (without HMMs)

55. R09981
   NADH + H+ + (Z)-3-Ureidoacrylate peracid <=> H2O + NAD+ + Ureidoacrylate  (system)
   Note: Included by getKEGGModelForOrganism (without HMMs). Spontaneous reaction

56. ATP:thymidine 5'-phosphotransferase, EC 2.7.1.21
   ATP + Thymidine <=> ADP + dTMP  (system)
   Genes: IB49_09450
   Note: Included by getKEGGModelForOrganism (without HMMs)

57. thymidylate 5'-phosphohydrolase, EC 3.1.3.5, 3.1.3.35, 3.1.3.89
   H2O + dTMP <=> Orthophosphate + Thymidine  (system)
   Genes: IB49_00850 or IB49_08200
   Note: Included by getKEGGModelForOrganism (without HMMs)

Subsystem: Pyrimidine metabolism